Valine, leucine, and isoleucine metabolism in an organism or community that the file does not name
Subsystem of CH13-bin.12 (IdunBurgos/Enrichment_cultures_GEM_analysis), a genome-scale metabolic model of an organism or community that the file does not name. It holds 14 reactions and 10 genes.
The model file names no subsystems; reactions are grouped by the subsystem or pathway that their identifiers have in BiGG, VMH, KEGG or MetaCyc, so a group may be only a fragment of its pathway.

1. 2-aceto-2-hydroxybutanoate synthase (ACHBS), EC 2.2.1.6
   2-Oxobutanoate + H+ + Pyruvate → (S)-2-Aceto-2-hydroxybutanoate + CO2  (cytosol)
   Genes: gene1514 or gene1515 or (gene1514 and gene1515)

2. Ketol-acid reductoisomerase (2-Acetolactate) (KARA2), EC 1.1.1.86
   (S)-2-Aceto-2-hydroxybutanoate + H+ + NADPH ⇌ (R)-2,3-Dihydroxy-3-methylpentanoate + NADP+  (cytosol)
   Genes: gene749

3. Dihydroxy-acid dehydratase (2,3-dihydroxy-3-methylpentanoate) (DHAD2), EC 4.2.1.9
   (R)-2,3-Dihydroxy-3-methylpentanoate → (S)-3-Methyl-2-oxopentanoate + H2O  (cytosol)
   Genes: gene1124

4. Isoleucine transaminase (ILETA), EC 2.6.1.42
   2-Oxoglutarate + L-Isoleucine ⇌ (S)-3-Methyl-2-oxopentanoate + L-Glutamate  (cytosol)
   Genes: gene320

5. Leucine transaminase (LEUTA), EC 2.6.1.42, 2.6.1.6, 2.6.1.67
   2-Oxoglutarate + L-Leucine ⇌ 4-Methyl-2-oxopentanoate + L-Glutamate  (cytosol)
   Genes: gene320

6. Valine transaminase (VALTA), EC 2.6.1.42, 2.6.1.6
   2-Oxoglutarate + L-Valine ⇌ 3-Methyl-2-oxobutanoate + L-Glutamate  (cytosol)
   Genes: gene320

7. 2-isopropylmalate synthase (IPPS), EC 2.3.3.13
   3-Methyl-2-oxobutanoate + Acetyl-CoA + H2O → 3-Carboxy-3-hydroxy-4-methylpentanoate + CoA + H+  (cytosol)
   Genes: gene1120 or gene1331

8. 2-isopropylmalate hydratase (IPPMIb), EC 4.2.1.33
   2-Isopropylmaleate + H2O ⇌ 3-Carboxy-3-hydroxy-4-methylpentanoate  (cytosol)
   Genes: gene1115 and gene1116

9. Acetolactate synthase (ACLS), EC 2.2.1.6
   H+ + 2 Pyruvate → (S)-2-Acetolactate + CO2  (cytosol)
   Genes: gene1514 or gene1515 or (gene1514 and gene1515)

10. Ketol-acid reductoisomerase (2,3-dihydroxy-3-methylbutanoate) (KARA1), EC 1.1.1.383, 1.1.1.86
   (R)-2,3-Dihydroxy-3-methylbutanoate + NADP+ ⇌ (S)-2-Acetolactate + H+ + NADPH  (cytosol)
   Genes: gene749

11. Dihydroxy-acid dehydratase (2,3-dihydroxy-3-methylbutanoate) (DHAD1), EC 4.2.1.9
   (R)-2,3-Dihydroxy-3-methylbutanoate → 3-Methyl-2-oxobutanoate + H2O  (cytosol)
   Genes: gene1124

12. 3-isopropylmalate dehydrogenase (IPMD), EC 1.1.1.85
   3-Carboxy-2-hydroxy-4-methylpentanoate + NAD+ → 3-Carboxy-4-methyl-2-oxopentanoate + H+ + NADH  (cytosol)
   Genes: gene532

13. 2-Oxo-4-methyl-3-carboxypentanoate decarboxylation (OMCDC), EC 1.1.1.85
   3-Carboxy-4-methyl-2-oxopentanoate + H+ → 4-Methyl-2-oxopentanoate + CO2  (cytosol)
   Genes: gene532 (can also be spontaneous)

14. 3-isopropylmalate dehydratase (IPPMIa), EC 4.2.1.33
   3-Carboxy-2-hydroxy-4-methylpentanoate ⇌ 2-Isopropylmaleate + H2O  (cytosol)
   Genes: gene1115 and gene1116

Genes: gene1514, gene1515, gene1124, gene320, gene532, gene1115, gene1116, gene1120, gene1331, gene749